One subsystem of Model Exported from COBRA Toolbox (emilpaulitz/PCM), a genome-scale metabolic model of an organism or community that the file does not name: 25 reactions and 8 genes.

1. phytyl-diphosphate:homogentisate phytyltransferase (decarboxylating)
   Homogentisate + [PR010401] Phytyl_diphosphate -> Diphosphate, Pyrophosphate + 2-Methyl-6-phytylquinol + CO2, carbon dioxide  (chloroplast)
   Genes: ATAre_6_2G18840
   Note: Imported from aragem model, gpr from Uniprot

2. S-adenosyl-L-methionine:2-methyl-6-phytyl-1,4-benzoquinol C3-methyltransferase
   2-Methyl-6-phytylquinol + S-Adenosylmethionine -> H+, proton + 2,3-Dimethyl-5-phytylquinol + Adenosylhomocysteine  (chloroplast)
   Genes: ATAre_6_3G58070

3. chorismate hydroxymutase
   2 H+, proton + Chorismate -> Isochorismate  (chloroplast)
   Genes: ATAre_6_1G27400

4. chorismate hydroxymutase (reversible)
   Isochorismate -> 2 H+, proton + Chorismate  (chloroplast)
   Genes: ATAre_6_1G27400

5. chorismate hydroxymutase
   2 H+, proton + Chorismate -> Isochorismate  (chloroplast)
   Genes: ATAre_6_1G66360

6. chorismate hydroxymutase (reversible)
   Isochorismate -> 2 H+, proton + Chorismate  (chloroplast)
   Genes: ATAre_6_1G66360

7. O-succinylbenzoate:CoA ligase (AMP-forming)
   Adenosine 5-triphosphate + 3 H+, proton + 2-Succinylbenzoate + Coenzyme A -> Adenosine 5-monophosphate + Diphosphate, Pyrophosphate + 2-Succinylbenzoyl-CoA  (chloroplast)
   Note: Imported from aragem model, gpr from Uniprot

8. 4-(2-carboxyphenyl)-4-oxobutanoyl-CoA dehydratase (cyclizing)
   2-Succinylbenzoyl-CoA -> H2O, water + 1,4-Dihydroxy-2-naphthoyl-CoA  (chloroplast)
   Note: Evidence and GPR from Uniprot or BRENDA

9. S-adenosyl-L-methionine:2-phytyl-1,4-naphthoquinol C-methyltransferase (reversible)
   H+, proton + Phylloquinol + Adenosylhomocysteine -> Demethylphylloquinol + S-Adenosylmethionine  (chloroplast)
   Genes: ATAre_6_1G31540

10. S-adenosyl-L-methionine:2-phytyl-1,4-naphthoquinol C-methyltransferase
   Demethylphylloquinol + S-Adenosylmethionine -> H+, proton + Phylloquinol + Adenosylhomocysteine  (chloroplast)
   Genes: ATAre_6_1G31540

11. S-adenosyl-L-methionine:2-methyl-6-phytyl-1,4-benzoquinol C3-methyltransferase (reversible)
   H+, proton + 2,3-Dimethyl-5-phytylquinol + Adenosylhomocysteine -> 2-Methyl-6-phytylquinol + S-Adenosylmethionine  (chloroplast)
   Genes: ATAre_6_3G58070

12. delta-tocopherol lyase (decyclizing)
   2-Methyl-6-phytylquinol -> delta-Tocopherol  (chloroplast)
   Genes: ATAre_6_4G39880

13. delta-tocopherol lyase (decyclizing) (reversible)
   delta-Tocopherol -> 2-Methyl-6-phytylquinol  (chloroplast)
   Genes: ATAre_6_4G39880

14. S-adenosyl-L-methionine:delta-tocopherol 5-O-methyltransferase
   delta-Tocopherol + S-Adenosylmethionine -> H+, proton + beta-Tocopherol + Adenosylhomocysteine  (chloroplast)
   Genes: ATAre_6_1G57200
   Note: Imported from aragem model, gpr from Uniprot

15. 2-succinyl-5-enolpyruvyl-6-hydroxy-3-cyclohexene-1-carboxylate synthase
   alpha-Ketoglutarate, 2-Oxoglutarate + 2 H+, proton + Isochorismate -> 2-Succinyl-5-enolpyruvyl-6-hydroxy-3-cyclohexene-1-carboxylate + CO2, carbon dioxide  (chloroplast)
   Note: Imported from aragem model, gpr from Uniprot

16. 2-succinyl-6-hydroxy-2,4-cyclohexadiene-1-carboxylate synthase
   2-Succinyl-5-enolpyruvyl-6-hydroxy-3-cyclohexene-1-carboxylate -> Pyruvate + H+, proton + (1R,6R)-6-Hydroxy-2-succinylcyclohexa-2,4-diene-1-carboxylate  (chloroplast)
   Note: Imported from aragem model, gpr from Uniprot

17. S-adenosyl-L-methionine:6-geranylgeranyl-2-methylbenzene-1,4-diol C3-methyltransferase (reversible)
   H+, proton + 6-Geranylgeranyl-2,3-dimethylbenzene-1,4-diol + Adenosylhomocysteine -> 6-Geranylgeranyl-2-methylbenzene-1,4-diol + S-Adenosylmethionine  (chloroplast)
   Genes: ATAre_6_3G58070

18. S-adenosyl-L-methionine:6-geranylgeranyl-2-methylbenzene-1,4-diol C3-methyltransferase
   6-Geranylgeranyl-2-methylbenzene-1,4-diol + S-Adenosylmethionine -> H+, proton + 6-Geranylgeranyl-2,3-dimethylbenzene-1,4-diol + Adenosylhomocysteine  (chloroplast)
   Genes: ATAre_6_3G58070

19. NADPH:demethylphylloquinone oxidoreductase
   Nicotinamide adenine dinucleotide phosphate - reduced + H+, proton + 2-Phytyl-1,4-naphthoquinone -> Nicotinamide adenine dinucleotide phosphate + Demethylphylloquinol  (chloroplast)
   Genes: ATAre_6_5G17480

20. NADPH:demethylphylloquinone oxidoreductase (reversible)
   Nicotinamide adenine dinucleotide phosphate + Demethylphylloquinol -> Nicotinamide adenine dinucleotide phosphate - reduced + H+, proton + 2-Phytyl-1,4-naphthoquinone  (chloroplast)
   Genes: ATAre_6_5G17480

21. S-adenosyl-L-methionine:gamma-tocopherol 5-O-methyltransferase
   gamma-Tocopherol + S-Adenosylmethionine -> H+, proton + alpha-Tocopherol + Adenosylhomocysteine  (chloroplast)
   Genes: ATAre_6_1G57200
   Note: Imported from aragem model, gpr from Uniprot

22. (1R,6R)-6-hydroxy-2-succinylcyclohexa-2,4-diene-1-carboxylate hydrolyase (2-succinylbenzoate-forming)
   (1R,6R)-6-Hydroxy-2-succinylcyclohexa-2,4-diene-1-carboxylate -> H2O, water + 2-Succinylbenzoate  (chloroplast)
   Note: Imported from aragem model, gpr from Uniprot

23. gamma-tocopherol lyase (decyclizing)
   2,3-Dimethyl-5-phytylquinol -> gamma-Tocopherol  (chloroplast)
   Genes: ATAre_6_4G39880

24. gamma-tocopherol lyase (decyclizing) (reversible)
   gamma-Tocopherol -> 2,3-Dimethyl-5-phytylquinol  (chloroplast)
   Genes: ATAre_6_4G39880

25. phytyl-diphosphate:2-carboxy-1,4-naphthoquinone phytyltransferase
   [PR010401] Phytyl_diphosphate + 2-Carboxy-1,4-naphthoquinone -> Diphosphate, Pyrophosphate + 2-Phytyl-1,4-naphthoquinone + CO2, carbon dioxide  (chloroplast)
   Note: Evidence and GPR from Uniprot or BRENDA

Subsystem: Ubiquinone and other terpenoid-quinone biosynthesis